One subsystem of 936153.3 (emmamglass/PATHGENN), a genome-scale metabolic model of Enterococcus faecalis 62: 6 reactions and 7 genes.
The model file names no subsystems; reactions are grouped by the subsystem or pathway that their identifiers have in BiGG, VMH, KEGG or MetaCyc, so a group may be only a fragment of its pathway.
Identifiers like dba:Dbac_1566 are KEGG genes, often of other species, which seem to stand in for this genome's matching genes.

1. rxn07849, EC 1.2.99.5
   Formylmethanofuran + H2O <-> Methanofuran + Formate  (cytosol)
   Genes: dba:Dbac_1566

2. Fructose-Bisphosphate Aldolase, Putative, EC 4.1.2.13
   Glycerone-phosphate + Glyceraldehyde3-phosphate <-> D-fructose-1,6-bisphosphate  (cytosol)
   Genes: efa:EF1167

3. Fructose-1,6-Bisphosphatase, Putative / D-Fructose-1,6-Bisphosphate 1-Phosphohydrolase, Putative / Fbpase, Putative, EC 3.1.3.11
   H2O + D-fructose-1,6-bisphosphate <-> Phosphate + D-fructose-6-phosphate  (cytosol)
   Genes: efl:EF62_1883

4. Phosphofructokinase, EC 2.7.1.11
   ATP + D-fructose-6-phosphate <-> ADP + H+ + D-fructose-1,6-bisphosphate  (cytosol)
   Genes: efa:EF1045

5. 5,10-methylenetetrahydromethanopterin:glycine hydroxymethyltransferase, EC 2.1.2.-, 2.1.2.1
   H4MPT + L-Serine <-> 5,10-Methylenetetrahydromethanopterin + H2O + Glycine  (cytosol)
   Genes: efa:EF2550 or aji:C0Z10_10315

6. (2S)-Lactyl-2-Diphospho-5'-Guanosine:7,8-Didemethyl-8-Hydroxy-5-Deazariboflavin Lactylphosphotransferase, EC 2.7.8.28
   7,8-didemethyl-8-hydroxy-5-deazariboflavin + lactyl-(2)-diphospho-(5')-guanosine -> 10-[(2S,3S,4R)-5-{[(1S)-1-carboxylatoethyl phosphonato]oxy}-2,3,4-trihydroxypentyl]-8-hydroxy- 2,4-dioxo-2H,3H,4H,10H-pyrimido[4,5-b]quinolin-3-ide + H+ + GMP  (cytosol)
   Genes: gah:GAH_01892

Subsystem: Methane metabolism